One subsystem of E. coli iJR904 (bioasp/meneco-pp), a genome-scale metabolic model of an organism or community that the file does not name: 267 reactions (part 2 of 2).
The model file names no subsystems; reactions are grouped by the subsystem or pathway that their identifiers have in BiGG, VMH, KEGG or MetaCyc, so a group may be only a fragment of its pathway.

reaction | equation | compartment | EC | gene rule | PMID
Hypoxanthine transport (periplasm) | Hypoxanthine [periplasm] <-> Hypoxanthine [cytosol] | several | - | - | -
L-idonate transport via proton symport, reversible (periplasm) | H+ [periplasm] + idon-L [periplasm] <-> idon-L [cytosol] + H+ [cytosol] | several | 3.6.3 | - | -
L-isoleucine transport via ABC system (periplasm) | ATP C10H12N5O13P3 [cytosol] + H2O [cytosol] + ile-L [periplasm] -> ADP C10H12N5O10P2 [cytosol] + H+ [cytosol] + Phosphate [cytosol] + ile-L [cytosol] | several | - | - | -
L-isoleucine reversible transport via proton symport (periplasm) | H+ [periplasm] + ile-L [periplasm] <-> H+ [cytosol] + ile-L [cytosol] | several | - | - | -
Indole transport via proton symport, irreversible (periplasm) | H+ [cytosol] + Indole [cytosol] -> Indole [periplasm] + H+ [periplasm] | several | - | - | -
Inosine transport in via proton symport (periplasm) | H+ [periplasm] + Inosine [periplasm] -> H+ [cytosol] + Inosine [cytosol] | several | - | - | -
Isethionate transport via ABC system (periplasm) | ATP C10H12N5O13P3 [cytosol] + H2O [cytosol] + Isethionic acid [periplasm] -> ADP C10H12N5O10P2 [cytosol] + H+ [cytosol] + Isethionic acid [cytosol] + Phosphate [cytosol] | several | - | - | -
KDO(2)-lipid IV A transport via ABC system (periplasm) | ATP C10H12N5O13P3 [cytosol] + H2O [cytosol] + KDO(2)-lipid IV(A) [cytosol] -> ADP C10H12N5O10P2 [cytosol] + H+ [cytosol] + Phosphate [cytosol] + KDO(2)-lipid IV(A) [periplasm] | several | - | - | -
L-leucine transport via ABC system (periplasm) | ATP C10H12N5O13P3 [cytosol] + H2O [cytosol] + leu-L [periplasm] -> leu-L [cytosol] + ADP C10H12N5O10P2 [cytosol] + H+ [cytosol] + Phosphate [cytosol] | several | - | - | -
L-lysine transport via ABC system (periplasm) | ATP C10H12N5O13P3 [cytosol] + H2O [cytosol] + lys-L [periplasm] -> ADP C10H12N5O10P2 [cytosol] + H+ [cytosol] + Phosphate [cytosol] + lys-L [cytosol] | several | 3.6.3.21 | - | -
L-Lyxose transport via proton symport (periplasm) | H+ [periplasm] + lyx-L [periplasm] -> H+ [cytosol] + lyx-L [cytosol] | several | - | - | -
L-lactate reversible transport via proton symport (periplasm) | H+ [periplasm] + lac-L [periplasm] <-> H+ [cytosol] + lac-L [cytosol] | several | - | - | -
D-Malate transport via proton symport (2 H) (periplasm) | 2 H+ [periplasm] + mal-D [periplasm] -> 2 H+ [cytosol] + mal-D [cytosol] | several | - | - | -
Maltohexaose transport via ABC system (periplasm) | ATP C10H12N5O13P3 [cytosol] + H2O [cytosol] + Maltohexaose [periplasm] -> Maltohexaose [cytosol] + ADP C10H12N5O10P2 [cytosol] + H+ [cytosol] + Phosphate [cytosol] | several | - | - | -
Maltopentaose transport via ABC system (periplasm) | ATP C10H12N5O13P3 [cytosol] + H2O [cytosol] + Maltopentaose [periplasm] -> ADP C10H12N5O10P2 [cytosol] + H+ [cytosol] + Phosphate [cytosol] + Maltopentaose [cytosol] | several | - | - | -
Maltotriose transport via ABC system (periplasm) | ATP C10H12N5O13P3 [cytosol] + H2O [cytosol] + Maltotriose C18H32O16 [periplasm] -> ADP C10H12N5O10P2 [cytosol] + Maltotriose C18H32O16 [cytosol] + H+ [cytosol] + Phosphate [cytosol] | several | 3.6.3 | - | -
Maltotetraose transport via ABC system (periplasm) | ATP C10H12N5O13P3 [cytosol] + H2O [cytosol] + Maltotetraose [periplasm] -> ADP C10H12N5O10P2 [cytosol] + H+ [cytosol] + Maltotetraose [cytosol] + Phosphate [cytosol] | several | 3.6.3 | - | -
Maltose transport via ABC system (periplasm) | ATP C10H12N5O13P3 [cytosol] + H2O [cytosol] + Maltose C12H22O11 [periplasm] -> ADP C10H12N5O10P2 [cytosol] + H+ [cytosol] + Phosphate [cytosol] + Maltose C12H22O11 [cytosol] | several | 3.6.3.19 | - | -
Maltose transport via PEP:Pyr PTS (periplasm) | Maltose C12H22O11 [periplasm] + Phosphoenolpyruvate [cytosol] -> Pyruvate [cytosol] + Maltose 6'-phosphate [cytosol] | several | - | - | -
Malate transport via proton symport (2 H) (periplasm) | 2 H+ [periplasm] + mal-L [periplasm] -> 2 H+ [cytosol] + mal-L [cytosol] | several | - | - | -
Malate transport via proton symport (3 H) (periplasm) | 3 H+ [periplasm] + mal-L [periplasm] -> 3 H+ [cytosol] + mal-L [cytosol] | several | - | - | -
Mannose-6-phosphate transport via phosphate antiport (periplasm) | D-Mannose 6-phosphate [periplasm] + 2 Phosphate [cytosol] -> D-Mannose 6-phosphate [cytosol] + 2 Phosphate [periplasm] | several | - | - | -
2-O-alpha-mannosyl-D-glycerate transport via PEP:Pyr PTS (periplasm) | 2(alpha-D-Mannosyl)-D-glycerate [periplasm] + Phosphoenolpyruvate [cytosol] -> Pyruvate [cytosol] + 2(alpha-D-Mannosyl-6-phosphate)-D-glycerate [cytosol] | several | - | - | -
D-mannose transport via PEP:Pyr PTS (periplasm) | D-Mannose [periplasm] + Phosphoenolpyruvate [cytosol] -> Pyruvate [cytosol] + D-Mannose 6-phosphate [cytosol] | several | - | - | -
D-methionine transport via ABC system (periplasm) | ATP C10H12N5O13P3 [cytosol] + H2O [cytosol] + met-D [periplasm] -> ADP C10H12N5O10P2 [cytosol] + H+ [cytosol] + Phosphate [cytosol] + met-D [cytosol] | several | - | - | -
L-methionine S-oxide transport via ABC system (periplasm) | ATP C10H12N5O13P3 [cytosol] + H2O [cytosol] + metsox-S-L [periplasm] -> ADP C10H12N5O10P2 [cytosol] + H+ [cytosol] + metsox-S-L [cytosol] + Phosphate [cytosol] | several | - | - | -
L-methionine R-oxide transport via ABC system (periplasm) | ATP C10H12N5O13P3 [cytosol] + H2O [cytosol] + metsox-R-L [periplasm] -> metsox-R-L [cytosol] + ADP C10H12N5O10P2 [cytosol] + H+ [cytosol] + Phosphate [cytosol] | several | - | - | -
L-methionine transport via ABC system (periplasm) | ATP C10H12N5O13P3 [cytosol] + H2O [cytosol] + met-L [periplasm] -> ADP C10H12N5O10P2 [cytosol] + H+ [cytosol] + Phosphate [cytosol] + met-L [cytosol] | several | - | - | -
S-methylmethionine permease (periplasm) | H+ [periplasm] + S-Methyl-L-methionine [periplasm] -> H+ [cytosol] + S-Methyl-L-methionine [cytosol] | several | - | - | -
Manganese (Mn+2) transport in via proton symport (periplasm) | H+ [periplasm] + Manganese [periplasm] -> H+ [cytosol] + Manganese [cytosol] | several | - | - | -
Methanesulfonate transport via ABC system (periplasm) | ATP C10H12N5O13P3 [cytosol] + H2O [cytosol] + Methanesulfonate [periplasm] -> Methanesulfonate [cytosol] + ADP C10H12N5O10P2 [cytosol] + H+ [cytosol] + Phosphate [cytosol] | several | - | - | -
Nicotinic acid uptake (periplasm) | Nicotinate [periplasm] -> Nicotinate [cytosol] | several | - | - | -
NMN permease (periplasm) | NMN C11H14N2O8P [periplasm] -> NMN C11H14N2O8P [cytosol] | several | - | - | -
NMN transport via NMN glycohydrolase (periplasm) | H2O [cytosol] + NMN C11H14N2O8P [periplasm] -> H+ [cytosol] + Alpha-D-Ribose 5-phosphate [cytosol] + Nicotinamide [cytosol] | several | 3.2.2.14 | - | -
Orotate transport via proton symport (2 H) (periplasm) | 2 H+ [periplasm] + Orotate C5H3N2O4 [periplasm] -> 2 H+ [cytosol] + Orotate C5H3N2O4 [cytosol] | several | - | - | -
Phosphatidate transport via ABC system (n-C12:0, periplasm) | ATP C10H12N5O13P3 [cytosol] + H2O [cytosol] + 1,2-didodecanoyl-sn-glycerol 3-phosphate [cytosol] -> ADP C10H12N5O10P2 [cytosol] + H+ [cytosol] + 1,2-didodecanoyl-sn-glycerol 3-phosphate [periplasm] + Phosphate [cytosol] | several | - | - | -
Phosphatidate transport via ABC system (n-C14:0, periplasm) | ATP C10H12N5O13P3 [cytosol] + H2O [cytosol] + 1,2-ditetradecanoyl-sn-glycerol 3-phosphate [cytosol] -> 1,2-ditetradecanoyl-sn-glycerol 3-phosphate [periplasm] + ADP C10H12N5O10P2 [cytosol] + H+ [cytosol] + Phosphate [cytosol] | several | - | - | -
Phosphatidate transport via ABC system (n-C14:1, periplasm) | ATP C10H12N5O13P3 [cytosol] + H2O [cytosol] + 1,2-ditetradec-7-enoyl-sn-glycerol 3-phosphate [cytosol] -> ADP C10H12N5O10P2 [cytosol] + H+ [cytosol] + 1,2-ditetradec-7-enoyl-sn-glycerol 3-phosphate [periplasm] + Phosphate [cytosol] | several | - | - | -
Phosphatidate transport via ABC system (n-C16:0, periplasm) | ATP C10H12N5O13P3 [cytosol] + H2O [cytosol] + 1,2-dihexadecanoyl-sn-glycerol 3-phosphate [cytosol] -> ADP C10H12N5O10P2 [cytosol] + H+ [cytosol] + Phosphate [cytosol] + 1,2-dihexadecanoyl-sn-glycerol 3-phosphate [periplasm] | several | - | - | -
Phosphatidate transport via ABC system (n-C16:1, periplasm) | ATP C10H12N5O13P3 [cytosol] + H2O [cytosol] + 1,2-dihexadec-9-enoyl-sn-glycerol 3-phosphate [cytosol] -> ADP C10H12N5O10P2 [cytosol] + 1,2-dihexadec-9-enoyl-sn-glycerol 3-phosphate [periplasm] + H+ [cytosol] + Phosphate [cytosol] | several | - | - | -
Phosphatidate transport via ABC system (n-C18:0, periplasm) | ATP C10H12N5O13P3 [cytosol] + H2O [cytosol] + 1,2-dioctadecanoyl-sn-glycerol 3-phosphate [cytosol] -> ADP C10H12N5O10P2 [cytosol] + H+ [cytosol] + 1,2-dioctadecanoyl-sn-glycerol 3-phosphate [periplasm] + Phosphate [cytosol] | several | - | - | -
Phosphatidate transport via ABC system (n-C18:1, periplasm) | ATP C10H12N5O13P3 [cytosol] + H2O [cytosol] + 1,2-dioctadec-11-enoyl-sn-glycerol 3-phosphate [cytosol] -> ADP C10H12N5O10P2 [cytosol] + H+ [cytosol] + 1,2-dioctadec-11-enoyl-sn-glycerol 3-phosphate [periplasm] + Phosphate [cytosol] | several | - | - | -
Phosphatidylethanolamine transport via ABC system (n-C14:0, periplasm) | ATP C10H12N5O13P3 [cytosol] + H2O [cytosol] + Phosphatidylethanolamine (ditetradecanoyl, n-C14:0) [cytosol] -> ADP C10H12N5O10P2 [cytosol] + H+ [cytosol] + Phosphatidylethanolamine (ditetradecanoyl, n-C14:0) [periplasm] + Phosphate [cytosol] | several | - | - | -
Phosphatidylethanolamine transport via ABC system (n-C14:1, periplasm) | ATP C10H12N5O13P3 [cytosol] + H2O [cytosol] + Phosphatidylethanolamine (ditetradec-7-enoyl, n-C14:1) [cytosol] -> ADP C10H12N5O10P2 [cytosol] + H+ [cytosol] + Phosphate [cytosol] + Phosphatidylethanolamine (ditetradec-7-enoyl, n-C14:1) [periplasm] | several | - | - | -
Phosphatidylethanolamine transport via ABC system (n-C16:0, periplasm) | ATP C10H12N5O13P3 [cytosol] + H2O [cytosol] + Phosphatidylethanolamine (dihexadecanoyl, n-C16:0) [cytosol] -> ADP C10H12N5O10P2 [cytosol] + H+ [cytosol] + Phosphate [cytosol] + Phosphatidylethanolamine (dihexadecanoyl, n-C16:0) [periplasm] | several | - | - | -
Phosphatidylethanolamine transport via ABC system (n-C16:1, periplasm) | ATP C10H12N5O13P3 [cytosol] + H2O [cytosol] + Phosphatidylethanolamine (dihexadec-9enoyl, n-C16:1) [cytosol] -> ADP C10H12N5O10P2 [cytosol] + H+ [cytosol] + Phosphate [cytosol] + Phosphatidylethanolamine (dihexadec-9enoyl, n-C16:1) [periplasm] | several | - | - | -
Phosphatidylethanolamine transport via ABC system (n-C18:0, periplasm) | ATP C10H12N5O13P3 [cytosol] + H2O [cytosol] + Phosphatidylethanolamine (dioctadecanoyl, n-C18:0) [cytosol] -> Phosphatidylethanolamine (dioctadecanoyl, n-C18:0) [periplasm] + ADP C10H12N5O10P2 [cytosol] + H+ [cytosol] + Phosphate [cytosol] | several | - | - | -
Phosphatidylethanolamine transport via ABC system (n-C18:1, periplasm) | ATP C10H12N5O13P3 [cytosol] + H2O [cytosol] + Phosphatidylethanolamine (dioctadec-11-enoyl, n-C18:1) [cytosol] -> ADP C10H12N5O10P2 [cytosol] + H+ [cytosol] + Phosphatidylethanolamine (dioctadec-11-enoyl, n-C18:1) [periplasm] + Phosphate [cytosol] | several | - | - | -
Phosphatidylglycerol transport via ABC system (n-C14:0, periplasm) | ATP C10H12N5O13P3 [cytosol] + H2O [cytosol] + Phosphatidylglycerol (ditetradecanoyl, n-C14:0) [cytosol] -> Phosphatidylglycerol (ditetradecanoyl, n-C14:0) [periplasm] + ADP C10H12N5O10P2 [cytosol] + H+ [cytosol] + Phosphate [cytosol] | several | - | - | -
Phosphatidylglycerol transport via ABC system (n-C14:1, periplasm) | ATP C10H12N5O13P3 [cytosol] + H2O [cytosol] + Phosphatidylglycerol (ditetradec-7-enoyl, n-C14:1) [cytosol] -> ADP C10H12N5O10P2 [cytosol] + Phosphatidylglycerol (ditetradec-7-enoyl, n-C14:1) [periplasm] + H+ [cytosol] + Phosphate [cytosol] | several | - | - | -
Phosphatidylglycerol transport via ABC system (n-C16:0, periplasm) | ATP C10H12N5O13P3 [cytosol] + H2O [cytosol] + Phosphatidylglycerol (dihexadecanoyl, n-C16:0) [cytosol] -> ADP C10H12N5O10P2 [cytosol] + H+ [cytosol] + Phosphate [cytosol] + Phosphatidylglycerol (dihexadecanoyl, n-C16:0) [periplasm] | several | - | - | -
Phosphatidylglycerol transport via ABC system (n-C16:1, periplasm) | ATP C10H12N5O13P3 [cytosol] + H2O [cytosol] + Phosphatidylglycerol (dihexadec-9-enoyl, n-C16:1) [cytosol] -> Phosphatidylglycerol (dihexadec-9-enoyl, n-C16:1) [periplasm] + ADP C10H12N5O10P2 [cytosol] + H+ [cytosol] + Phosphate [cytosol] | several | - | - | -
Phosphatidylglycerol transport via ABC system (n-C18:0, periplasm) | ATP C10H12N5O13P3 [cytosol] + H2O [cytosol] + Phosphatidylglycerol (dioctadecanoyl, n-C18:0) [cytosol] -> ADP C10H12N5O10P2 [cytosol] + H+ [cytosol] + Phosphatidylglycerol (dioctadecanoyl, n-C18:0) [periplasm] + Phosphate [cytosol] | several | - | - | -
Phosphatidylglycerol transport via ABC system (n-C18:1, periplasm) | ATP C10H12N5O13P3 [cytosol] + H2O [cytosol] + Phosphatidylglycerol (dioctadec-11-enoyl, n-C18:1) [cytosol] -> ADP C10H12N5O10P2 [cytosol] + Phosphatidylglycerol (dioctadec-11-enoyl, n-C18:1) [periplasm] + H+ [cytosol] + Phosphate [cytosol] | several | - | - | -
Phosphatidylglycerophosphate transport via ABC system (n-C12:0, periplasm) | ATP C10H12N5O13P3 [cytosol] + H2O [cytosol] + Phosphatidylglycerophosphate (didodecanoyl, n-C12:0) [cytosol] -> Phosphatidylglycerophosphate (didodecanoyl, n-C12:0) [periplasm] + ADP C10H12N5O10P2 [cytosol] + H+ [cytosol] + Phosphate [cytosol] | several | - | - | -
Phosphatidylglycerophosphate transport via ABC system (n-C14:0, periplasm) | ATP C10H12N5O13P3 [cytosol] + H2O [cytosol] + Phosphatidylglycerophosphate (ditetradecanoyl, n-C14:0) [cytosol] -> ADP C10H12N5O10P2 [cytosol] + H+ [cytosol] + Phosphatidylglycerophosphate (ditetradecanoyl, n-C14:0) [periplasm] + Phosphate [cytosol] | several | - | - | -
Phosphatidylglycerophosphate transport via ABC system (n-C14:1, periplasm) | ATP C10H12N5O13P3 [cytosol] + H2O [cytosol] + Phosphatidylglycerophosphate (ditetradec-7-enoyl, n-C14:1) [cytosol] -> Phosphatidylglycerophosphate (ditetradec-7-enoyl, n-C14:1) [periplasm] + ADP C10H12N5O10P2 [cytosol] + H+ [cytosol] + Phosphate [cytosol] | several | - | - | -
Phosphatidylglycerophosphate transport via ABC system (n-C16:0, periplasm) | ATP C10H12N5O13P3 [cytosol] + H2O [cytosol] + Phosphatidylglycerophosphate (dihexadecanoyl, n-C16:0) [cytosol] -> ADP C10H12N5O10P2 [cytosol] + Phosphatidylglycerophosphate (dihexadecanoyl, n-C16:0) [periplasm] + H+ [cytosol] + Phosphate [cytosol] | several | - | - | -
Phosphatidylglycerophosphate transport via ABC system (n-C16:1, periplasm) | ATP C10H12N5O13P3 [cytosol] + H2O [cytosol] + Phosphatidylglycerophosphate (dihexadec-9-enoyl, n-C16:1) [cytosol] -> ADP C10H12N5O10P2 [cytosol] + H+ [cytosol] + Phosphatidylglycerophosphate (dihexadec-9-enoyl, n-C16:1) [periplasm] + Phosphate [cytosol] | several | - | - | -
Phosphatidylglycerophosphate transport via ABC system (n-C18:1, periplasm) | ATP C10H12N5O13P3 [cytosol] + H2O [cytosol] + Phosphatidylglycerophosphate (dioctadec-11-enoyl, n-C18:1) [cytosol] -> ADP C10H12N5O10P2 [cytosol] + H+ [cytosol] + Phosphatidylglycerophosphate (dioctadec-11-enoyl, n-C18:1) [periplasm] + Phosphate [cytosol] | several | - | - | -
Protoheme transport via ABC system (periplasm) | ATP C10H12N5O13P3 [cytosol] + H2O [cytosol] + Protoheme C34H30FeN4O4 [cytosol] -> ADP C10H12N5O10P2 [cytosol] + H+ [cytosol] + Protoheme C34H30FeN4O4 [periplasm] + Phosphate [cytosol] | several | 3.6.3.41 | - | -
L-phenylalanine reversible transport via proton symport (periplasm) | H+ [periplasm] + phe-L [periplasm] <-> H+ [cytosol] + phe-L [cytosol] | several | - | - | -
Pantothenate sodium symporter (periplasm) | Sodium [periplasm] + (R)-Pantothenate [periplasm] -> Sodium [cytosol] + (R)-Pantothenate [cytosol] | several | - | - | -
Propanal transport via channel (periplasm) | Propanal [cytosol] <-> Propanal [periplasm] | several | - | - | -
Na+/Propionate symporter (periplasm) | Sodium [periplasm] + Propionate (n-C3:0) [periplasm] -> Sodium [cytosol] + Propionate (n-C3:0) [cytosol] | several | - | - | -
3-phenylpropionate transport via proton symport, reversible (periplasm) | H+ [periplasm] + Phenylpropanoate [periplasm] <-> H+ [cytosol] + Phenylpropanoate [cytosol] | several | - | - | -
L-Prolinylglycine (Pro-Gly) transport via ABC system (periplasm) | ATP C10H12N5O13P3 [cytosol] + H2O [cytosol] + L-Prolinylglycine [periplasm] -> ADP C10H12N5O10P2 [cytosol] + H+ [cytosol] + Phosphate [cytosol] + L-Prolinylglycine [cytosol] | several | - | - | -
L-proline transport via ABC system (periplasm) | ATP C10H12N5O13P3 [cytosol] + H2O [cytosol] + pro-L [periplasm] -> ADP C10H12N5O10P2 [cytosol] + pro-L [cytosol] + H+ [cytosol] + Phosphate [cytosol] | several | - | - | -
L-proline reversible transport via proton symport (periplasm) | H+ [periplasm] + pro-L [periplasm] <-> pro-L [cytosol] + H+ [cytosol] | several | - | - | -
Na+/Proline-L symporter (periplasm) | Sodium [periplasm] + pro-L [periplasm] -> pro-L [cytosol] + Sodium [cytosol] | several | - | - | -
Psicoselysine transport via proton symport (periplasm) | H+ [periplasm] + Psicoselysine [periplasm] -> Psicoselysine [cytosol] + H+ [cytosol] | several | - | - | -
Putrescine/ornithine antiporter (periplasm) | Ornithine [cytosol] + Putrescine [periplasm] <-> Putrescine [cytosol] + Ornithine [periplasm] | several | - | - | -
Arginine/ornithine antiporter (periplasm) | arg-L [periplasm] + Ornithine [cytosol] <-> Ornithine [periplasm] + arg-L [cytosol] | several | - | - | -
Arginine/agmatine antiport (periplasm) | Agmatine [cytosol] + arg-L [periplasm] <-> arg-L [cytosol] + Agmatine [periplasm] | several | - | - | -
L-arginine transport out via proton antiport (cytoplasm to periplasm) | arg-L [cytosol] + H+ [periplasm] -> H+ [cytosol] + arg-L [periplasm] | several | - | - | -
L-arginine transport via ABC system (periplasm) | arg-L [periplasm] + ATP C10H12N5O13P3 [cytosol] + H2O [cytosol] -> ADP C10H12N5O10P2 [cytosol] + H+ [cytosol] + arg-L [cytosol] + Phosphate [cytosol] | several | 3.6.3.21 | - | -
Putrescine transport via ABC system (periplasm) | ATP C10H12N5O13P3 [cytosol] + H2O [cytosol] + Putrescine [periplasm] -> Putrescine [cytosol] + ADP C10H12N5O10P2 [cytosol] + H+ [cytosol] + Phosphate [cytosol] | several | 3.6.3.31 | - | -
Putrescine transport in via proton symport | H+ [periplasm] + Putrescine [periplasm] -> Putrescine [cytosol] + H+ [cytosol] | several | - | - | -
D-ribose transport via ABC system (periplasm) | ATP C10H12N5O13P3 [cytosol] + H2O [cytosol] + rib-D [periplasm] -> ADP C10H12N5O10P2 [cytosol] + H+ [cytosol] + rib-D [cytosol] + Phosphate [cytosol] | several | 3.6.3.17 | - | -
L-rhamnose transport via proton symport (periplasm) | H+ [periplasm] + L-Rhamnose [periplasm] -> H+ [cytosol] + L-Rhamnose [cytosol] | several | - | - | -
D-sorbitol transport via PEP:Pyr PTS (periplasm) | Phosphoenolpyruvate [cytosol] + sbt-D [periplasm] -> D-Sorbitol 6-phosphate [cytosol] + Pyruvate [cytosol] | several | - | - | -
L-serine reversible transport via proton symport (periplasm) | H+ [periplasm] + ser-L [periplasm] <-> H+ [cytosol] + ser-L [cytosol] | several | - | - | -
L-serine via sodium symport (periplasm) | Sodium [periplasm] + ser-L [periplasm] -> Sodium [cytosol] + ser-L [cytosol] | several | - | - | -
Shikimate transport in via proton symport (periplasm) | H+ [periplasm] + Shikimate [periplasm] -> Shikimate [cytosol] + H+ [cytosol] | several | - | - | -
Spermidine transport via ABC system (periplasm) | ATP C10H12N5O13P3 [cytosol] + H2O [cytosol] + Spermidine [periplasm] -> ADP C10H12N5O10P2 [cytosol] + H+ [cytosol] + Spermidine [cytosol] + Phosphate [cytosol] | several | 3.6.3.31 | - | -
Sucrose transport via PEP:Pyr  (periplasm) | Phosphoenolpyruvate [cytosol] + Sucrose C12H22O11 [periplasm] -> Pyruvate [cytosol] + Sucrose 6-phosphate [cytosol] | several | - | - | -
Sulfoacetate transport via ABC system (periplasm) | ATP C10H12N5O13P3 [cytosol] + H2O [cytosol] + Sulfoacetate [periplasm] -> ADP C10H12N5O10P2 [cytosol] + H+ [cytosol] + Phosphate [cytosol] + Sulfoacetate [cytosol] | several | - | - | -
Taurine transport via ABC system (periplasm) | ATP C10H12N5O13P3 [cytosol] + H2O [cytosol] + Taurine C2H7NO3S [periplasm] -> ADP C10H12N5O10P2 [cytosol] + H+ [cytosol] + Taurine C2H7NO3S [cytosol] + Phosphate [cytosol] | several | 3.6.3.36 | - | -
Thiol:disulfide reductase (DsbC) | Protein disulfide isomerase II (oxidized) [periplasm] + Fused thiol:disulfide interchange protein (reduced) [cytosol] -> Fused thiol:disulfide interchange protein (oxidized) [cytosol] + Protein disulfide isomerase II (reduced) [periplasm] | several | - | - | -
Thiol:disulfide reductase (DsbG) | Fused thiol:disulfide interchange protein (reduced) [cytosol] + Periplasmic disulfide isomerase/thiol-disulphide oxidase (oxidized) [periplasm] -> Fused thiol:disulfide interchange protein (oxidized) [cytosol] + Periplasmic disulfide isomerase/thiol-disulphide oxidase (reduced) [periplasm] | several | - | - | -
Thiamine transport via ABC system (periplasm) | ATP C10H12N5O13P3 [cytosol] + H2O [cytosol] + Thiamin [periplasm] -> ADP C10H12N5O10P2 [cytosol] + H+ [cytosol] + Thiamin [cytosol] + Phosphate [cytosol] | several | - | - | -
Thymine transport out via proton antiport (periplasm) | H+ [periplasm] + Thymine C5H6N2O2 [cytosol] -> Thymine C5H6N2O2 [periplasm] + H+ [cytosol] | several | - | - | -
Trehalose transport via PEP:Pyr PTS (periplasm) | Phosphoenolpyruvate [cytosol] + Trehalose [periplasm] -> Alpha,alpha'-Trehalose 6-phosphate [cytosol] + Pyruvate [cytosol] | several | 2.7.1.69 | - | -
L-tryptophan reversible transport via proton symport (periplasm) | H+ [periplasm] + trp-L [periplasm] <-> trp-L [cytosol] + H+ [cytosol] | several | - | - | -
L-tyrosine reversible transport via proton symport (periplasm) | H+ [periplasm] + tyr-L [periplasm] <-> tyr-L [cytosol] + H+ [cytosol] | several | - | - | -
Uracil transport in via proton symport (periplasm) | H+ [periplasm] + Uracil [periplasm] -> H+ [cytosol] + Uracil [cytosol] | several | - | - | -
Urea transport via facilitate diffusion (periplasm) | Urea CH4N2O [periplasm] <-> Urea CH4N2O [cytosol] | several | - | - | -
Uridine transport in via proton symport (periplasm) | H+ [periplasm] + Uridine [periplasm] -> H+ [cytosol] + Uridine [cytosol] | several | - | - | -
L-valine transport via ABC system (periplasm) | ATP C10H12N5O13P3 [cytosol] + H2O [cytosol] + val-L [periplasm] -> ADP C10H12N5O10P2 [cytosol] + H+ [cytosol] + val-L [cytosol] + Phosphate [cytosol] | several | - | - | -
L-valine reversible transport via proton symport (periplasm) | H+ [periplasm] + val-L [periplasm] <-> H+ [cytosol] + val-L [cytosol] | several | - | - | -
Xanthine reversible transport (periplasm) | Xanthine [periplasm] <-> Xanthine [cytosol] | several | - | - | -
Xanthosine transport via proton symport (periplasm) | H+ [periplasm] + Xanthosine [periplasm] <-> H+ [cytosol] + Xanthosine [cytosol] | several | - | - | -
L-xylulose transport in via proton symport (periplasm) | H+ [periplasm] + xylu-L [periplasm] -> H+ [cytosol] + xylu-L [cytosol] | several | - | - | -
D-xylose transport via ABC system (periplasm) | ATP C10H12N5O13P3 [cytosol] + H2O [cytosol] + xyl-D [periplasm] -> ADP C10H12N5O10P2 [cytosol] + H+ [cytosol] + xyl-D [cytosol] + Phosphate [cytosol] | several | - | - | -
D-xylose transport in via proton symport (periplasm) | H+ [periplasm] + xyl-D [periplasm] -> H+ [cytosol] + xyl-D [cytosol] | several | - | - | -
L-arabinose transport via proton symport (periplasm) | arab-L [periplasm] + H+ [periplasm] <-> H+ [cytosol] + arab-L [cytosol] | several | - | - | -
L-arabinose transport via proton antiport (periplasm) | arab-L [cytosol] + H+ [periplasm] -> arab-L [periplasm] + H+ [cytosol] | several | - | - | -
Citrate transport via succinate antiport (periplasm) | Citrate [periplasm] + Succinate [cytosol] -> Succinate [periplasm] + Citrate [cytosol] | several | - | - | -
Succintate transport via proton symport (3 H) (periplasm) | 3 H+ [periplasm] + Succinate [periplasm] -> Succinate [cytosol] + 3 H+ [cytosol] | several | - | - | -
Succinate transport out via proton antiport (periplasm) | H+ [periplasm] + Succinate [cytosol] -> H+ [cytosol] + Succinate [periplasm] | several | - | - | -
Tartrate/succinate antiporter (periplasm) | Succinate [cytosol] + tartr-L [periplasm] <-> tartr-L [cytosol] + Succinate [periplasm] | several | - | - | -
D-carnitine transport via ABC system (periplasm) | ATP C10H12N5O13P3 [cytosol] + crn-D [periplasm] + H2O [cytosol] -> ADP C10H12N5O10P2 [cytosol] + H+ [cytosol] + crn-D [cytosol] + Phosphate [cytosol] | several | - | - | -
D-carnitine outward transport (H+ antiport) | crn-D [periplasm] + H+ [periplasm] <-> H+ [cytosol] + crn-D [cytosol] | several | - | - | -
L-carnitine/D-carnitine antiporter (periplasm) | crn-D [cytosol] + L-Carnitine [periplasm] -> crn-D [periplasm] + L-Carnitine [cytosol] | several | - | - | -
Formate transport via proton symport (uptake only, periplasm) | Formate [periplasm] + H+ [periplasm] -> H+ [cytosol] + Formate [cytosol] | several | - | - | -
Formate transport via diffusion (cytoplasm to periplasm) | Formate [cytosol] -> Formate [periplasm] | several | - | - | -
Glutathione export via ABC system (cytoplasm to periplasm) | ATP C10H12N5O13P3 [cytosol] + Reduced glutathione [cytosol] + H2O [cytosol] -> ADP C10H12N5O10P2 [cytosol] + H+ [cytosol] + Phosphate [cytosol] + Reduced glutathione [periplasm] | several | - | - | -
Reduced glutathione via ABC system (periplasm) | ATP C10H12N5O13P3 [cytosol] + Reduced glutathione [periplasm] + H2O [cytosol] -> Reduced glutathione [cytosol] + ADP C10H12N5O10P2 [cytosol] + H+ [cytosol] + Phosphate [cytosol] | several | - | - | -
Lactose transport via proton aniport (periplasm) | H+ [periplasm] + Lactose C12H22O11 [cytosol] -> H+ [cytosol] + Lactose C12H22O11 [periplasm] | several | - | - | -
Lactose transport via proton symport (periplasm) | H+ [periplasm] + Lactose C12H22O11 [periplasm] <-> H+ [cytosol] + Lactose C12H22O11 [cytosol] | several | - | - | -
Melibiose transport in via symport (periplasm) | H+ [periplasm] + Melibiose C12H22O11 [periplasm] -> H+ [cytosol] + Melibiose C12H22O11 [cytosol] | several | - | - | -
Melibiose transport in via antiport (periplasm) | H+ [periplasm] + Melibiose C12H22O11 [cytosol] -> H+ [cytosol] + Melibiose C12H22O11 [periplasm] | several | - | - | -
L-threonine transport via ABC system (periplasm) | ATP C10H12N5O13P3 [cytosol] + H2O [cytosol] + thr-L [periplasm] -> ADP C10H12N5O10P2 [cytosol] + thr-L [cytosol] + H+ [cytosol] + Phosphate [cytosol] | several | - | - | -
L-threonine efflux transport via proton antiport (periplasm) | H+ [periplasm] + thr-L [cytosol] -> H+ [cytosol] + thr-L [periplasm] | several | - | - | -
L-threonine reversible transport via proton symport (periplasm) | H+ [periplasm] + thr-L [periplasm] <-> thr-L [cytosol] + H+ [cytosol] | several | - | - | -
L-threonine  via sodium symport (periplasm) | Sodium [periplasm] + thr-L [periplasm] -> thr-L [cytosol] + Sodium [cytosol] | several | - | - | -

Subsystem: Transport, Inner Membrane